Pathway: Folate transport and metabolism - Clostridium sp. MD294
KEGG pathway clod04981
Organism: Clostridium sp. MD294 (Prokaryotes > Bacteria > Clostridia > Clostridium)
Genes are placed on KEGG's reference pathway by orthology. The organism may not use every step.
Only part of this genome's gene assignments is listed here.
Class: Organismal Systems > Digestive system

Genes
dfrA (C820_001058): (GenBank) Dihydrofolate reductase [K00287; EC 1.5.1.3]
metH (C820_000672): (GenBank) Methionine synthase [K00548; EC 2.1.1.13]
thyA1 (C820_001057): (GenBank) Thymidylate synthase 1 [K00560; EC 2.1.1.45]
glyA (C820_002259): (GenBank) Serine hydroxymethyltransferase [K00600; EC 2.1.2.1]
yqgN (C820_000292): (GenBank) putative protein YqgN [K01934; EC 6.3.3.2]
